One subsystem of 1261071.4 (emmamglass/bacterialvaginosis_interactions), a genome-scale metabolic model of Gardnerella vaginalis JCP8522: 4 reactions and 8 genes.
The model file names no subsystems; reactions are grouped by the subsystem or pathway that their identifiers have in BiGG, VMH, KEGG or MetaCyc, so a group may be only a fragment of its pathway.
Identifiers like abq:ABAZ39_06030 are KEGG genes, often of other species, which seem to stand in for this genome's matching genes.

reaction | equation | compartment | EC | gene rule | PMID
ATP:selenate adenylyltransferase | Selenate + ATP <-> PPi + Adenylylselenate | cytosol | 2.7.7.4 | abq:ABAZ39_06030 or gak:X907_0578 | -
5-methyltetrahydropteroyltri-L-glutamate:L-selenohomocysteine Se-methyltransferase | 5-Methyltetrahydropteroyltri-L-glutamate + Selenohomocysteine <-> Selenomethionine + Tetrahydropteroyltri-L-glutamate | cytosol | 2.1.1.13, 2.1.1.14 | gvh:HMPREF9231_0819 or daa:AKL17_2636 | -
Hydrogen selenide:NADP+ oxidoreductase | Selenite + 3 NADPH + 4 H+ <-> 3 H2O + 3 NADP + Selenide | cytosol | 1.8.1.-, 1.8.1.9 | gvg:HMPREF0421_20118 or tsm:ASU32_13775 or cmr:Cycma_1744 or psyh:D0S48_18060 | -
methaneselenol:NADP+ oxidoreductase | Methylselenic acid + 2 NADPH + 3 H+ <-> Methaneselenol + 2 H2O + 2 NADP | cytosol | 1.8.1.9 | gvg:HMPREF0421_20118 or tsm:ASU32_13775 or cmr:Cycma_1744 or psyh:D0S48_18060 | -

Subsystem: Selenocompound metabolism